Terpenoid backbone biosynthesis in Pantoea ananatis (strain LMG 20103)
Subsystem of Path2Models BMID000000140374, a genome-scale metabolic model of Pantoea ananatis (strain LMG 20103). It holds 16 reactions and 14 genes.
The model assigns no subsystems; reactions are grouped by the KEGG pathway of their KEGG reaction, so a group may be only a fragment of its pathway. Arrows are two-way because the pipeline did not curate directions.

- H(+) + pyruvate + D-glyceraldehyde 3-phosphate ⇌ CO(2) + 1-deoxy-D-xylulose 5-phosphate(2-) in the intracellular. 1-Deoxy-D-xylulose-5-phosphate pyruvate-lyase (carboxylating) (EC 2.2.1.7), encoded by PANA_0976 or MetaCyc_GJNK_1012_MONOMER.
- H(+) + NADPH + 1-deoxy-D-xylulose 5-phosphate(2-) ⇌ 2-C-methyl-D-erythritol 4-phosphate(2-) + NADP(+) in the intracellular. 1-Deoxy-D-xylulose-5-phosphate isomeroreductase (EC 1.1.1.267), encoded by PANA_0796.
- H(+) + diphosphate(3-) + 4-CDP-2-C-methyl-D-erythritol(2-) ⇌ H(+) + 2-C-methyl-D-erythritol 4-phosphate(2-) + CTP(3-) in the intracellular. CTP: 2-C-Methyl-D-erythritol 4-phosphate cytidylyltransferase (EC 2.7.7.60), encoded by PANA_3048.
- Dimethylallyl diphosphate + H2O + NADP(+) ⇌ H(+) + NADPH + 1-hydroxy-2-methyl-2-(E)-butenyl 4-diphosphate in the intracellular. dimethyallyl diphosphate:NADP+ oxidoreductase (EC 1.17.1.2), encoded by PANA_0672 or MetaCyc_GJNK_700_MONOMER.
- H(+) + 2-C-methyl-D-erythritol 2,4-cyclic diphosphate(2-) + 2 reduced ferredoxin ⇌ 2 oxidized ferredoxin + H2O + 1-hydroxy-2-methyl-2-(E)-butenyl 4-diphosphate in the intracellular. (E)-4-hydroxy-3-methylbut-2-en-1-yl-diphosphate:oxidized ferredoxin oxidoreductase (hydrating) (EC 1.17.7.1), encoded by PANA_2858.
- Dimethylallyl diphosphate + H2O + NAD(+) ⇌ H(+) + NADH(2-) + 1-hydroxy-2-methyl-2-(E)-butenyl 4-diphosphate in the intracellular. R08210 (EC 1.17.1.2), encoded by PANA_0672.
- H2O + NADP(+) + Isopentenyl diphosphate ⇌ H(+) + NADPH + 1-hydroxy-2-methyl-2-(E)-butenyl 4-diphosphate in the intracellular. isopentenyl-diphosphate:NAD(P)+ oxidoreductase (EC 1.17.1.2), encoded by PANA_0672 or MetaCyc_GJNK_700_MONOMER.
- H2O + NAD(+) + Isopentenyl diphosphate ⇌ H(+) + NADH(2-) + 1-hydroxy-2-methyl-2-(E)-butenyl 4-diphosphate in the intracellular. isopentenyl-diphosphate:NAD+ oxidoreductase (EC 1.17.1.2), encoded by PANA_0672.
- H(+) + 4-CDP-2-C-methyl-D-erythritol 2-phosphate + ADP ⇌ 4-CDP-2-C-methyl-D-erythritol(2-) + ATP in the intracellular. ATP:4-(Cytidine 5'-diphospho)-2-C-methyl-D-erythritol 2-phosphotransferase (EC 2.7.1.148), encoded by PANA_1639.
- 4-CDP-2-C-methyl-D-erythritol 2-phosphate ⇌ 2-C-methyl-D-erythritol 2,4-cyclic diphosphate(2-) + CMP in the intracellular. 2-Phospho-4-(cytidine 5'-diphospho)-2-C-methyl-D-erythritol CMP-lyase (cyclizing) (EC 4.6.1.12), encoded by PANA_3047.
- Dimethylallyl diphosphate ⇌ Isopentenyl diphosphate in the intracellular. Isopentenyl-diphosphate delta3-delta2-isomerase (EC 5.3.3.2), encoded by PANA_1249.
- Dimethylallyl diphosphate + Isopentenyl diphosphate ⇌ Geranyl diphosphate + diphosphate(3-) in the intracellular. GPPSYN-RXN (EC 2.5.1.1, 2.5.1.10, 2.5.1.29), encoded by PANA_0977 or PANA_4158.
- Geranyl diphosphate + Isopentenyl diphosphate ⇌ diphosphate(3-) + Farnesyl diphosphate in the intracellular. Geranyl-diphosphate:isopentenyl-diphosphate geranyltrans-transferase (EC 2.5.1.1, 2.5.1.10, 2.5.1.29), encoded by PANA_0977 or PANA_4158.
- Farnesyl diphosphate + 8 Isopentenyl diphosphate ⇌ 8 diphosphate(3-) + Undecaprenyl diphosphate in the intracellular. (2E,6E)-farnesyl-diphosphate:isopentenyl-diphosphate cistransferase (adding 8 isopentenyl units) (EC 2.5.1.31), encoded by PANA_0797.
- Farnesyl diphosphate + Isopentenyl diphosphate ⇌ diphosphate(3-) + Geranylgeranyl diphosphate in the intracellular. trans,trans-Farnesyl-diphosphate:isopentenyl-diphosphate farnesyltranstransferase (EC 2.5.1.29), encoded by PANA_4158.
- Farnesyl diphosphate + 5 Isopentenyl diphosphate ⇌ 5 diphosphate(3-) + all-trans-Octaprenyl diphosphate in the intracellular. (2E,6E)-farnesyl-diphosphate:isopentenyl-diphosphate farnesyltranstransferase (adding 5 isopentenyl units) (EC 2.5.1.90), encoded by PANA_0440.